outputA (diCenzo-GC/Tn-Core): Peptidoglycan biosynthesis
Organism: an organism or community that the file does not name
3 reactions and 3 genes.
The model file names no subsystems; reactions are grouped by the subsystem or pathway that their identifiers have in BiGG, VMH, KEGG or MetaCyc, so a group may be only a fragment of its pathway.

reaction | equation | compartment | EC | gene rule | PMID
Undecaprenyl-diphosphate phosphohydrolase | H2O + Bactoprenyl diphosphate -> H+ + Phosphate + Undecaprenylphosphate | cytosol | 3.6.1.27 | smc00408 | -
UDPMurAc(oyl-L-Ala-D-gamma-Glu-L-Lys-D-Ala-D-Ala):undecaprenyl- | UDP-N-acetylmuramoyl-L-alanyl-D-glutamyl-6-carboxy-L-lysyl-D-alanyl- D-alanine + Undecaprenylphosphate <-> UMP + Undecaprenyl-diphospho-N-acetylmuramoyl-L-alanyl-D-glutamyl-meso-2-6-diaminopimeloyl-D-alanyl-D-alanine | cytosol | 2.7.8.13 | smc01863 | -
UDP-N-acetylglucosamine-N-acetylmuramyl-(pentapeptide)pyrophosphoryl-undecaprenol N-acetylglucosamine transferase | UDP-N-acetylglucosamine + Undecaprenyl-diphospho-N-acetylmuramoyl-L-alanyl-D-glutamyl-meso-2-6-diaminopimeloyl-D-alanyl-D-alanine <-> Undecaprenyl-diphospho-N-acetylmuramoyl--N-acetylglucosamine-L-ala-D-glu-meso-2-6-diaminopimeloyl-D-ala-D-ala + UDP | cytosol | 2.4.1.227 | smc01866 | -

Genes: smc00408, smc01866, smc01863